iJDZ836 (ModelSEED/ModelSEEDDatabase): stearate biosynthesis I (animals and fungi)
Organism: Neurospora crassa OR74A
5 reactions and 3 genes.

reaction | equation | compartment | EC | gene rule | PMID
RXN-9623-L2R: RXN-9623 | palmitate + ATP + coenzyme A -> palmitoyl-CoA + diphosphate + AMP | cytosol | 6.2.1.3 | NCU04380 or NCU01654 or NCU06063 | -
RXN-9543-L2R: RXN-9543 | palmitoyl-CoA + malonyl-CoA + H+ -> 3-oxo-stearoyl-CoA + CO2 + coenzyme A | cytosol | 2.3.1.- | - | -
RXN-9544-R2L: RXN-9544 | 3-oxo-stearoyl-CoA + NADPH + H+ -> 3-hydroxy-stearoyl-CoA + NADP+ | cytosol | 1.1.1.- | - | -
RXN-9545-L2R: RXN-9545 | 3-hydroxy-stearoyl-CoA -> trans-2,3-stearoyl-CoA + H2O | cytosol | 4.2.1.59 | - | -
RXN-9546-R2L: RXN-9546 | trans-2,3-stearoyl-CoA + NADPH + H+ -> stearoyl-CoA + NADP+ | cytosol | 1.3.1.- | - | -

Genes: NCU04380, NCU01654, NCU06063